GCA_003697165.2 (dienerlab/2026_strain_course): glycerol-3-phosphate to fumarate electron transfer
Organism: an organism or community that the file does not name
14 reactions and 9 genes.

1. glycerol-3-phosphate dehydrogenase (menaquinone 7), EC 1.1.5.3
   Glycerol-3-phosphate + Menaquinone 7 -> Glycerone-phosphate + mql7  (cytosol)
   Genes: CP033092_2_1597 and CP033092_2_1598 and CP033092_2_1599

2. sn-glycerol 3-phosphate:ubiquinone-8 oxidoreductase, EC 1.1.5.3
   Glycerol-3-phosphate + Ubiquinone-8 -> Glycerone-phosphate + Ubiquinol-8  (cytosol)
   Genes: CP033092_2_1597 and CP033092_2_1598 and CP033092_2_1599

3. glycerol-3-phosphate dehydrogenase (methylmenaquinone 7), EC 1.1.5.3
   Glycerol-3-phosphate + methylmenaquinone 7 -> Glycerone-phosphate + methymenaquinol 7  (cytosol)
   Genes: CP033092_2_1597 and CP033092_2_1598 and CP033092_2_1599

4. sn-glycerol 3-phosphate:ubiquinone oxidoreductase, EC 1.1.5.3
   Glycerol-3-phosphate + Q -> Glycerone-phosphate + QH2  (cytosol)
   Genes: CP033092_2_1597 and CP033092_2_1598 and CP033092_2_1599

5. sn-glycerol 3-phosphate:quinone oxidoreductase, EC 1.1.5.3
   Glycerol-3-phosphate + Chinone -> Glycerone-phosphate + Quinol  (cytosol)
   Genes: CP033092_2_1597 and CP033092_2_1598 and CP033092_2_1599

6. fumarate reductase, EC 1.3.5.1
   Fumarate + Menaquinol 8 -> Succinate + Menaquinone 8  (cytosol)
   Genes: (CP033092_2_1252 or CP033092_2_3130 or CP033092_2_4034 or CP033092_2_4035) and CP033092_2_4036 and CP033092_2_4037

7. fumarate reductase complex (i.e. FRD, involved in anaerobic respiration, repressed in aerobic respiration), EC 1.3.5.1
   Succinate + Ubiquinone-8 -> Fumarate + Ubiquinol-8  (cytosol)
   Genes: (CP033092_2_1252 or CP033092_2_3130 or CP033092_2_4034 or CP033092_2_4035) and CP033092_2_4036 and CP033092_2_4037

8. fumarate reductase, EC 1.3.5.1
   Fumarate + 2-Demethylmenaquinol 8 -> Succinate + 2-Demethylmenaquinone 8  (cytosol)
   Genes: (CP033092_2_1252 or CP033092_2_3130 or CP033092_2_4034 or CP033092_2_4035) and CP033092_2_4036 and CP033092_2_4037

9. Succinic dehydrogenase, EC 1.3.5.1
   Succinate + Ubiquinone-6 -> Fumarate + Ubiquinol-6  (cytosol)
   Genes: (CP033092_2_1252 or CP033092_2_3130 or CP033092_2_4034 or CP033092_2_4035) and CP033092_2_4036 and CP033092_2_4037

10. fumarate reductase, EC 1.3.5.1
   Fumarate + Menaquinol6 -> Succinate + Menaquinone6  (cytosol)
   Genes: (CP033092_2_1252 or CP033092_2_3130 or CP033092_2_4034 or CP033092_2_4035) and CP033092_2_4036 and CP033092_2_4037

11. succinate dehydrogenase (menaquinol 7:0 proton), EC 1.3.5.1
   Fumarate [cytosol] + mql7 [extracellular space] <-> Succinate [cytosol] + Menaquinone 7 [extracellular space]
   Genes: (CP033092_2_1252 or CP033092_2_3130 or CP033092_2_4034 or CP033092_2_4035) and CP033092_2_4036 and CP033092_2_4037

12. succinate dehydrogenase (methylmenaquinol 7: 0proton), EC 1.3.5.1
   Fumarate [cytosol] + methymenaquinol 7 [extracellular space] -> Succinate [cytosol] + methylmenaquinone 7 [extracellular space]
   Genes: (CP033092_2_1252 or CP033092_2_3130 or CP033092_2_4034 or CP033092_2_4035) and CP033092_2_4036 and CP033092_2_4037

13. anaerobic glycerol-3-phosphate dehydrogenase, EC 1.1.5.3
   Glycerol-3-phosphate + 2-Demethylmenaquinone 8 -> Glycerone-phosphate + 2-Demethylmenaquinol 8  (cytosol)
   Genes: CP033092_2_1597 and CP033092_2_1598 and CP033092_2_1599

14. glycerol-3-phosphate dehydrogenase (menaquinone-8), EC 1.1.5.3
   Glycerol-3-phosphate + Menaquinone 8 -> Glycerone-phosphate + Menaquinol 8  (cytosol)
   Genes: CP033092_2_1597 and CP033092_2_1598 and CP033092_2_1599

Genes: CP033092_2_1597, CP033092_2_1598, CP033092_2_1599, CP033092_2_1252, CP033092_2_3130, CP033092_2_4034, CP033092_2_4035, CP033092_2_4036, CP033092_2_4037